One subsystem of 1232659.5 (emmamglass/PATHGENN), a genome-scale metabolic model of Haemophilus influenzae 2019: 6 reactions and 6 genes.
The model file names no subsystems; reactions are grouped by the subsystem or pathway that their identifiers have in BiGG, VMH, KEGG or MetaCyc, so a group may be only a fragment of its pathway.
Gene identifiers with a prefix, such as hit:NTHI0056, appear to be sequence matches in KEGG and can belong to other species.

1. D-glucuronate aldose-ketose-isomerase, EC 5.3.1.12
   beta-D-Glucuronic acid <=> D-Fructuronate  (cytosol)
   Genes: hit:NTHI0056

2. D-Galacturonate aldose-ketose-isomerase, EC 5.3.1.12
   galacturonate <=> D-Tagaturonate  (cytosol)
   Genes: hit:NTHI0056

3. GALU, EC 2.7.7.9
   UTP + Glucose-1-phosphate <=> PPi + UDP-glucose  (cytosol)
   Genes: hia:H733_1635

4. D-mannonate hydro-lyase, EC 4.2.1.8
   D-Mannonate => H2O + 2-keto-3-deoxygluconate  (cytosol)
   Genes: hia:H733_0681

5. 2-Dehydro-3-deoxy-D-gluconate:NAD+ 5-oxidoreductase, EC 1.1.1.125, 1.1.1.127
   2-keto-3-deoxygluconate + NAD <=> 2,5-Diketo-3-deoxy-D-gluconate + NADH + H+  (cytosol)
   Genes: swa:A284_11480 or ssif:AL483_12155

6. Xylulokinase, EC 2.7.1.17
   D-Lyxulose + ATP <=> ADP + H+ + D-Xylulose5-phosphate  (cytosol)
   Genes: tep:TepRe1_2052

Subsystem: Pentose and glucuronate interconversions